One subsystem of Path2Models BMID000000142371, a genome-scale metabolic model of Pseudomonas stutzeri DSM 10701: 32 reactions and 30 genes.
The model assigns no subsystems; reactions are grouped by the KEGG pathway of their KEGG reaction, so a group may be only a fragment of its pathway. Arrows are two-way because the pipeline did not curate directions.

1. succinyl-CoA:glycine C-succinyltransferase (decarboxylating), EC 2.3.1.37
   H(+) + glycine + succinyl-CoA(5-) <=> CoA + CO(2) + 5-aminolevulinate  (intracellular)
   Genes: PSJM300_10750
   KEGG R00830

2. 5-aminolevulinate hydro-lyase (adding 5-aminolevulinate and cyclizing; porphobilinogen-forming), EC 4.2.1.24
   H(+) + 2 H2O + porphobilinogen(1-) <=> 2 5-aminolevulinate  (intracellular)
   Genes: PSJM300_02610
   KEGG R00036

3. (S)-4-Amino-5-oxopentanoate 4,5-aminomutase, EC 5.4.3.8
   5-aminolevulinate <=> (S)-4-amino-5-oxopentanoic acid zwitterion  (intracellular)
   Genes: PSJM300_02100
   KEGG R02272

4. L-glutamate-semialdehyde: NADP+ oxidoreductase(L-glutamyl-tRNA(Glu)-forming), EC 1.2.1.70
   H(+) + NADPH + L-glutamyl-tRNA(Glu) <=> (S)-4-amino-5-oxopentanoic acid zwitterion + NADP(+) + tRNA(Glu)  (intracellular)
   Genes: PSJM300_14745
   KEGG R04109

5. L-glutamate:tRNA(Glu) ligase (AMP-forming), EC 6.1.1.17, 6.1.1.24
   ATP + L-glutamate + tRNA(Glu) <=> diphosphate(3-) + AMP + L-glutamyl-tRNA(Glu)  (intracellular)
   Genes: PSJM300_07925
   KEGG R05578

6. protoheme IX farnesyltransferase, EC 2.5.1.-
   H2O + heme b + Farnesyl diphosphate <=> diphosphate(3-) + ferroheme o  (intracellular)
   Genes: PSJM300_00470
   KEGG R07411

7. R07412
   ferroheme o <=> heme a  (intracellular)
   Genes: PSJM300_00465
   KEGG R07412

8. R05222, EC 2.7.7.62
   H(+) + GTP + adenosylcobinamide phosphate(1-) <=> diphosphate(3-) + adenosylcobinamide-GDP  (intracellular)
   Genes: PSJM300_09285
   KEGG R05222

9. R05223, EC 2.7.8.26
   H(+) + GMP(3-) + adenosylcobalamin <=> adenosylcobinamide-GDP + alpha-ribazole  (intracellular)
   Genes: PSJM300_15885
   KEGG R05223

10. R04594, EC 3.1.3.73
   alpha-ribazole + phosphate <=> alpha-ribazole 5'-phosphate(2-) + H2O  (intracellular)
   Genes: PSJM300_15890
   KEGG R04594

11. Nicotinate-nucleotide:dimethylbenzimidazole phospho-D-ribosyltransferase, EC 2.4.2.21
   H(+) + alpha-ribazole 5'-phosphate(2-) + nicotinate <=> 5,6-dimethylbenzimidazole + nicotinate beta-D-ribonucleotide  (intracellular)
   Genes: PSJM300_15880
   KEGG R04148

12. coproporphyrinogen-III:S-adenosyl-L-methionine oxidoreductase(decarboxylating), EC 1.3.99.22
   2 CO(2) + 2 5'-deoxyadenosine + protoporphyrinogen(2-) + 2 L-methionine zwitterion <=> 2 S-adenosyl-L-methionine + coproporphyrinogen III(4-)  (intracellular)
   Genes: PSJM300_01555 or PSJM300_09780 or PSJM300_12045 or PSJM300_00240
   KEGG R06895

13. S-adenosyl-L-methionine:uroporphyrin-III C-methyltransferase, EC 2.1.1.107
   H(+) + 2 S-adenosyl-L-homocysteine + dihydrosirohydrochlorin <=> 2 S-adenosyl-L-methionine + uroporphyrinogen III(8-)  (intracellular)
   Genes: PSJM300_02545 or PSJM300_03175 or PSJM300_11815
   KEGG R03194

14. Uroporphyrinogen-III carboxy-lyase, EC 4.1.1.37
   4 H(+) + uroporphyrinogen III(8-) <=> 4 CO(2) + coproporphyrinogen III(4-)  (intracellular)
   Genes: PSJM300_02755
   KEGG R03197

15. Coproporphyrinogen:oxygen oxidoreductase(decarboxylating), EC 1.3.3.3
   2 H(+) + dioxygen + coproporphyrinogen III(4-) <=> 2 CO(2) + 2 H2O + protoporphyrinogen(2-)  (intracellular)
   Genes: PSJM300_00240 or PSJM300_01555 or PSJM300_09780 or PSJM300_12045
   KEGG R03220

16. Uroporphyrinogen I carboxy-lyase, EC 4.1.1.37
   4 H(+) + uroporphyrinogen I <=> 4 CO(2) + coproporphyrinogen I  (intracellular)
   Genes: PSJM300_02755
   KEGG R04972

17. Hydroxymethylbilane hydro-lyase(cyclizing), EC 4.2.1.75
   H2O + uroporphyrinogen III(8-) <=> preuroporphyrinogen(8-)  (intracellular)
   Genes: PSJM300_02540
   KEGG R03165

18. porphobilinogen:(4-[2-carboxyethyl]-3-[carboxymethyl]pyrrol-2-yl)methyltransferase (hydrolysing), EC 2.5.1.61, 4.2.1.24, 4.3.1.8
   H2O + 4 porphobilinogen(1-) <=> 4 NH4(+) + preuroporphyrinogen(8-)  (intracellular)
   Genes: PSJM300_02535
   KEGG R00084

19. protoheme ferro-lyase (protoporphyrin-forming), EC 4.99.1.1
   2 H(+) + heme b <=> Fe(2+) + Protoporphyrin  (intracellular)
   Genes: PSJM300_09790
   KEGG R00310

20. S-Adenosyl-L-methionine:uroporphyrin-III C-methyltransferase, EC 4.99.1.4
   H(+) + 2 H(+) + siroheme <=> Fe(2+) + sirohydrochlorin  (intracellular)
   Genes: PSJM300_11815
   KEGG R02864

21. S-Adenosyl-L-methionine:uroporphyrin-III C-methyltransferase, EC 1.3.1.76, 2.1.1.107
   H(+) + NADH(2-) + sirohydrochlorin <=> NAD(+) + dihydrosirohydrochlorin  (intracellular)
   Genes: PSJM300_11815
   KEGG R03947

22. ATP:cob(I)yrinic acid-a,c-diamide Cobeta-adenosyltransferase, EC 2.5.1.17
   H(+) + ATP + Cob(I)yrinate a,c diamide <=> adenosylcob(III)yrinate a,c-diamide + triphosphate(4-)  (intracellular)
   Genes: PSJM300_09255 or PSJM300_14625
   KEGG R05220

23. R05225, EC 6.3.5.10
   4 H(+) + 4 ADP + adenosylcobyrate + 4 L-glutamate + 4 phosphate <=> adenosylcob(III)yrinate a,c-diamide + 4 H2O + 4 ATP + 4 L-glutamine zwitterion  (intracellular)
   Genes: PSJM300_09280
   KEGG R05225

24. R05224, EC 6.3.5.9
   2 H2O + 2 ATP + 2 L-glutamine zwitterion + hydrogenobyrinate <=> 2 H(+) + 2 ADP + 2 L-glutamate + 2 phosphate + hydrogenobyrinate a,c-diamide  (intracellular)
   Genes: PSJM300_09260
   KEGG R05224

25. cobyrinate:L-glutamine amido-ligase (ADP-forming), EC 6.3.5.11
   2 H(+) + 2 ADP + 2 L-glutamate + 2 phosphate + cob(II)yrinic acid a,c diamide(4-) <=> cob(II)yrinate(6-) + 2 H2O + 2 ATP + 2 L-glutamine zwitterion  (intracellular)
   Genes: PSJM300_09260
   KEGG R05815

26. hydrogenobyrinic-acid-a,c-diamide:cobalt cobalt-ligase (ADP-forming), EC 6.6.1.2
   H2O + ATP + Co(2+) + hydrogenobyrinate a,c-diamide <=> 3 H(+) + ADP + phosphate + cob(II)yrinic acid a,c diamide(4-)  (intracellular)
   Genes: PSJM300_09230 or PSJM300_19025
   KEGG R05227

27. ATP:cobinamide Cobeta-adenosyltransferase, EC 2.5.1.17
   H(+) + cob(I)inamide + ATP <=> triphosphate(4-) + adenosylcobinamide  (intracellular)
   Genes: PSJM300_09255 or PSJM300_14625
   KEGG R07268

28. R05221, EC 2.7.1.156
   H(+) + ADP + adenosylcobinamide phosphate(1-) <=> ATP + adenosylcobinamide  (intracellular)
   Genes: PSJM300_09285
   KEGG R05221

29. R06558, EC 2.7.1.156
   H(+) + GTP + adenosylcobinamide <=> H(+) + GDP(2-) + adenosylcobinamide phosphate(1-)  (intracellular)
   Genes: PSJM300_09285
   KEGG R06558

30. adenosylcobyric acid:(R)-1-aminopropan-2-yl phosphate ligase, EC 6.3.1.10
   H(+) + ADP + adenosylcobinamide phosphate(1-) + phosphate <=> (R)-1-ammoniopropan-2-yl phosphate(1-) + ATP + adenosylcobyrate  (intracellular)
   Genes: PSJM300_09270 or PSJM300_09275
   KEGG R06529

31. adenosylcobyric acid:(R)-1-aminopropan-2-ol ligase (ADP-forming), EC 6.3.1.10
   H(+) + adenosylcobinamide + ADP + phosphate <=> (2R)-2-hydroxypropylammonium + ATP + adenosylcobyrate  (intracellular)
   Genes: PSJM300_09270 or PSJM300_09275
   KEGG R07302

32. adenosylcobinamide amidohydrolase, EC 3.5.1.90
   H2O + adenosylcobinamide <=> (2R)-2-hydroxypropylammonium + adenosylcobyrate  (intracellular)
   Genes: PSJM300_09270 or PSJM300_09275
   KEGG R05226

Genes: PSJM300_10750, PSJM300_01555, PSJM300_09780, PSJM300_12045, PSJM300_00240, PSJM300_00470, PSJM300_09790, PSJM300_02755, PSJM300_02540, PSJM300_02545, PSJM300_03175, PSJM300_11815, PSJM300_02535, PSJM300_02610, PSJM300_02100, PSJM300_14745, PSJM300_07925, PSJM300_09260, PSJM300_09230, PSJM300_19025, PSJM300_09255, PSJM300_14625, PSJM300_09280, PSJM300_09285, PSJM300_15885, PSJM300_15890, PSJM300_15880, PSJM300_00465, PSJM300_09270, PSJM300_09275

Subsystem: Porphyrin and chlorophyll metabolism